Exchange/demand reaction in Streptococcus agalactiae CCUG 49086
Subsystem of AGORA2 Streptococcus agalactiae CCUG 49086, a genome-scale metabolic model of Streptococcus agalactiae CCUG 49086, version 2.01. It holds 472 reactions and 123 genes.

1. Demand for ATP, Cytosolic
   ATP + H2O -> ADP + H+ + phosphate  (cytosol)

2. DNA replication
   -> DNA replication  (cytosol)
   Genes: SAG0078_RS115645 and (SAG0078_RS115040 or SAG0078_RS114550) and SAG0078_RS111180 and (SAG0078_RS114675 or WP_000221690.1) and SAG0078_RS117695 and (SAG0078_RS114670 or QOR44_RS07790) and (SAG0078_RS114115 or WP_000609570.1 or SAG0078_RS115065 or SAG0078_RS118290) and SAG0078_RS117635 and SAG0078_RS116635 and SAG0078_RS113370 and SAG0078_RS119980 and unknown gene and SAG0078_RS115545 and SAG0078_RS115845 and (dnaA or SAG0078_RS111185) and (SAG0078_RS120100 or gyrB or QOR44_RS03030) and (WP_000734875.1 or SAG0078_RS113715) and SAG0078_RS117700 and SAG0078_RS118940 and (SAG0078_RS117050 or WP_000246611.1) and (SAG0078_RS116730 or WP_001152978.1) and SAG0078_RS118840 and unknown gene

3. Protein biosynthesis
   -> Protein biosynthesis  (cytosol)
   Genes: SAG0078_RS116440 and SAG0078_RS116350 and SAG0078_RS116425 and SAG0078_RS120850 and SAG0078_RS116465 and SAG0078_RS115455 and SAG0078_RS119915 and unknown gene and SAG0078_RS113150 and SAG0078_RS111240 and SAG0078_RS111635 and SAG0078_RS118775 and SAG0078_RS115215 and SAG0078_RS111385 and SAG0078_RS113735 and (fmt or SAG0078_RS113375) and SAG0078_RS120245 and SAG0078_RS120925 and SAG0078_RS117930 and SAG0078_RS116345 and SAG0078_RS116385 and SAG0078_RS117955 and SAG0078_RS116430 and SAG0078_RS116420 and SAG0078_RS114305 and SAG0078_RS116375 and SAG0078_RS112200 and SAG0078_RS120200 and SAG0078_RS111135 and unknown gene and SAG0078_RS116355 and SAG0078_RS112860 and SAG0078_RS120170 and SAG0078_RS112320 and SAG0078_RS114315 and SAG0078_RS111890 and SAG0078_RS112325 and SAG0078_RS111630 and SAG0078_RS116395 and SAG0078_RS112210 and SAG0078_RS116020 and SAG0078_RS114110 and SAG0078_RS116480 and SAG0078_RS115450 and SAG0078_RS113160 and SAG0078_RS119230 and SAG0078_RS115735 and SAG0078_RS117895 and SAG0078_RS111645 and SAG0078_RS116400 and SAG0078_RS116380 and SAG0078_RS113560 and SAG0078_RS111640 and SAG0078_RS116435 and SAG0078_RS113850 and SAG0078_RS113845 and SAG0078_RS111665 and SAG0078_RS116360 and SAG0078_RS118135 and SAG0078_RS114310 and SAG0078_RS116370 and SAG0078_RS116470 and (SAG0078_RS113925 or SAG0078_RS116415) and SAG0078_RS112150 and SAG0078_RS116365 and SAG0078_RS114120 and SAG0078_RS116405 and SAG0078_RS112505 and SAG0078_RS117900 and SAG0078_RS116445 and SAG0078_RS120580 and SAG0078_RS119035 and SAG0078_RS116390 and SAG0078_RS116680 and SAG0078_RS111895 and SAG0078_RS111370 and SAG0078_RS116410

4. RNA transcription
   -> RNA transcription  (cytosol)
   Genes: SAG0078_RS112060 and SAG0078_RS118815 and SAG0078_RS112120 and SAG0078_RS118835 and SAG0078_RS118820 and unknown genes and SAG0078_RS112615 and (SAG0078_RS113710 or rpoD) and SAG0078_RS118125 and SAG0078_RS118120 and SAG0078_RS116475 and (WP_000754613.1 or SAG0078_RS112760)

Boundary reactions, cytosol, leaves the system: 5-deoxyribose; 5-Methylthio-D-ribose; Hydroquinone; Sodium; Biotin; 5-Deoxyadenosine; teichuronic acid (GlcA + GalNac, 45 repeating unit).

Boundary reactions, cytosol, both ways: 4,5-dihydroxy-2,3-pentanedione; Produced biomass; Peptidoglycan polymer (n-1 subunits); Sulfur.

Boundary reactions, extracellular space, both ways: 1-hydroxy S-ibuprofen; 1-hydroxy S-ibuprofen-glucuronide; 1-OH-midazolam-glucuronide; 1-OH-midazolam; meso-2,6-Diaminoheptanedioate; 2-hydroxy-atorvastatin-acid / ortho-hydroxy-atorvastatin acid; 2-hydroxy-atorvastatin-acyl-glucuronide; 2-hydroxy-atorvastatin-lactone / ortho-hydroxy-atorvastatin lactone; 2-hydroxy-atorvastatin-lactone-glucuronide; 2-hydroxy-S-ibuprofen; 2-hydroxy S-ibuprofen-glucuronide; 2-Hydroxycarbamazepine; 2-Hydroxy Carbamazepine Glucuronide; 2-Hydroxymetronidazole; 2-Hydroxymetronidazole Glucuronide; 3-hydroxy S-ibuprofen; 3-hydroxy S-ibuprofen-glucuronide; 3-methoxy-acetaminophen; 3-Hydroxycarbamazepine; 3-Hydroxy Carbamazepine Glucuronide; 3-Hydroxydesloratadine; 3-Hydroxydesloratadine Glucuronide; 3-Hydroxy N-Desethylamiodarone (3-Hydroxy_MDEA) (M8); 3-Hydroxy N-Desethylamiodarone Glucuronide (3-Hydroxy_MDEA_Glc) (M15); 3-Hydroxymorphinan; 3-Hydroxymorphinan O-Glucuronide; 4-Amino-5-hydroxymethyl-2-methylpyrimidine; 4-Dehydroxytempol; 4-Dehydroxytempol 1-O-Glucuronide; 4-OH-midazolam-glucuronide; 4-Hydroxydiclofenac; 4-Hydroxydiclofenac Glucuronide; 4-Hydroxybenzyl Ketoprofen; 4-Hydroxybenzyl Ketoprofen Glucuronide; 4-Hydroxy Levamisole (M1); 4-Hydroxy Levamisole Glucuronide; 4-Hydroxymethamphetamine; 4-Hydroxymethamphetamine Glucuronide; 4-Hydroxypropanolol; 4-Hydroxypropranolol Glucuronide; 4-Hydroxytriazolam; 4-Hydroxy Triazolam Glucuronide; 4-Hydroxyvoriconazole; 4-Hydroxyvoriconazole Glucuronide; 4-OH-midazolam; 5-Hydroxy-Sulfapyridine; 5-Hydroxy-Sulfapyridine-O-Glucuronide; 5-hydroxy-fluvastatin; 5-hydroxy-fluvastatin-glucuronide; 6-beta-OH-gliclazide; 6-beta-OH-gliclazide-glucuronide; 6-hydroxy-fluvastatin; 6-hydroxy-fluvastatin-glucuronide; 7-beta-OH-gliclazide; 7-beta-OH-gliclazide-glucuronide; 7-hydroxy-Efavirenz; 7-hydroxy-Efavirenz Glucuronide; 8,14-Dihydroxyefavirenz; 8,14-Dihydroxyefavirenz Glucuronide; 8-hydroxy-Efavirenz; 8-hydroxy-Efavirenz Glucuronide; chenodeoxycholate; N-Hydroxylated Phenacetin; N-Hydroxylated Phenacetin Glucuronide; R-6-Hydroxywarfarin; R-6-Hydroxywarfarin Glucuronate; R-7-Hydroxywarfarin; R-7-Hydroxy Warfarin Glucuronate; R-8-Hydroxywarfarin; R-8-Hydroxywarfarin Glucuronate; S-4-Hydroxywarfarin; S-4-Hydroxywarfarin Glucuronate; S-6-Hydroxywarfarin; S-6-Hydroxywarfarin Glucuronate; Acetate; Acetyl 4-Aminobenzoylglycine; Acetyl 4-Aminobenzoylglycine Glucuronide; Acetaldehyde; N-acetyl-D-glucosamine; acetaminophen/ paracetamol; Acetaminophen Glucuronide; Acetaminophen glucuronide; N-acetylneuraminate; (R)-Acetoin; Adenine; Adenosylcobalamin; L-alanine; L-alanyl-L-aspartate; L-alanyl-L-glutamine; L-alanyl-L-glutamate; L-alanylglycine; L-alanyl-L-histidine; L-alanyl-L-leucine; L-alanyl-L-threonine; 4-Hydroxyalprazolam; 4-Hydroxyalprazolam Glucuronide; Alpha-Hydroxyalprazolam; Alpha-Hydroxyalprazolam Glucuronide; Desmethylalfentanil (AM14); Desmethylalfentanil Glucuronide (AM14 Glucuronide); AM1c (cyclosporine); AM1c-glucuronide (cyclosporine); N-(4-Hydroxyphenyl)Propanamide (AM5); N-(4-Hydroxyphenyl)Propanamide Glucuronide (AM5 Glucuronide); Desmethylnoralfentanil (AM6); Desmethylnoralfentanil Glucuronide (AM6 Glucuronide); Amiodarone; Carboxylamiodarone (M12); Carboxylamiodarone Glucuronide (M19); Amiodarone Glucuronide (M16); 4-Aminobenzoylglycine; 4-Aminobenzoylglycine Glucuronide; Oxidation Product Of M3 M6; Amantadine M6 Glucuronide; L-arabinose; Arbutin; L-arginine; Arsenobetaine; L-asparagine; L-aspartate; atorvastatin-acid; atorvastatin-acyl-glucuronide / G2; atorvastatin-ether-glucuronide -G1; atorvastatin-lactone; atorvastatin-lactone-ether-glucuronide / G3; (Bis-(P-Hydroxyphenyl)-Pyridyl-2-Methane; Bis-(P-Hydroxy-Phenyl)-Pyridyl-2-Methane Glucuronide; BILR 355; BILR M10; BILR M12; BILR M14; BILR M15; BILR M16; BILR M7; Bosentan; Bosentan Glucuronide; Biotin; benzoate; Benzoic Acid Glucuronide; calcium(2+); S-carboxy ibuprofen; S-carboxy ibuprofen glucuronide; Carbamazepine; Carbamazepine Glucuronide; Cadmium; CD6168; CD6168 Glucuronide; cellobiose; L-cysteinylglycine; Chloramphenicol.

Boundary reactions, extracellular space, both ways: Chloramphenicol 3-Glucuronide; Choline; Cholate; Choline sulfate; Citrate; Chloride; Celecoxib; Carboxycelecoxib; Carboxycelecoxib Glucuronide; Celecoxib Glucuronide; Clopidogrel Carboxylic Acid; Clopidogrel Acyl-Beta-D-Glucuronide; Carbon dioxide; Co2+; L-Carnitine; cerivastatin-M1; cerivastatin-M23; crotonobetaine; Cu2+; cerivastatin-M1-glucuronide; cerivastatin-M23-glucuronide; L-cysteine; Deaminated Amiodarone (M5); Deaminated Amiodarone Glucuronide (M14); Diclofenac; Diclofenac Acyl Glucuronide; deoxycholic acid; Di-N-Desethylamiodarone (DDEA); Di-N-Desethylamiodarone Glucuronide Conjugate (DDEA_Glc); Desmethylastemizole; Desmethylastemozole Glucuronide; Gemcitabine; 2,2-Difluorodeoxyuridine; glycochenodeoxycholate; 1,4-Dihydroxy-2-naphthoate; Diacetyl; Digoxin; Digoxin 16-Glucuronide; Deleobuvir; Deleobuvir Glucuronide; 5-O-Desmethyl Donepezil; 6-O-Desmethyldonepezil; Donepezil Metabolite M11; Donepezil Metabolite M12; Donepezil Metabolite M13; Donepezil Metabolite M14; Donepezil Metabolite M9; Etravarine Dihydroxylated (M4, M5, M6); Etravarine Dihydroxylated Glucuronide; Dihydroxyvoriconazole; Dihydroxyvoriconazole Glucuronide; 2-deoxy-D-ribose; Dextrorphan; Dextrorphan O-Glucuronide; Efavirenz; Efavirenz Glucuronide; Eltrombopag; Eltrombopag Glucuronide (M2); Eltrombopag M3 (Glucuronide Conjugate); Eltrombopag M4 (Glucuronide Conjugate); Estradiol c; Estriol c; Estrone cytosol; Ethanol; Ezetimibe; Ezetimibe Glucuronide; Fe2+; Fe3+; Ferrichrome; Folate; Formate; D-Fructose; fluvastatin; fluvstatin-glucuronide; des-isopropyl-dihydro-fluvastatin-tetranor; des-isopropyl-dihydro-fluvastatin-tetranor-glucuronide; D-Galactose; galactitol; D-Glucosamine; gamma-butyrobetaine; glycolaldehyde; glycocholate; glucuronide-conjugate of 3-methoxy-acetaminophen; D-glucose; D-glucuronate; L-glutamine; Galantamine; Galantamine Glucuronide; L-glutamate; Glycine; Glycyl-L-asparagine; Glycyl-L-aspartate; glycine betaine; Glycerol; Glycerol 3-phosphate; Gly-Cys; Glycyl-L-glutamine; Glycyl-L-glutamate; Glycylleucine; Glycyl-L-methionine; Glycylphenylalanine; Glycylproline; Glycyl-L-tyrosine; Gemfibrozil; Gemfibrozil 1-O-Beta-Glucuronide; Gemfibrozil M1 (4-Ring Hydroxylated Metabolite); Gemfibrozil M2 (Benzyl Alcohol Metabolite); Gemfibrozil M3 (Benzoic Acid Metabolite); M3 Glucuronide; M2 Glucuronide; M1 Glucuronide; glucuronide-thiomethyl-acetaminophen conjugate; proton; Water; Hydrogen sulfide; L-histidine; Hesperetin; Hesperetin 3,7-Diglucuronide; Hesperetin 3-O-Glucuronide (Aglycone Of Hesperidin); Hesperetin 3-O-Sulfate; Hesperetin 3-O-Glucuronide 7-Sulfate; Hesperetin 7-O-Glucuronide (Aglycone Of Hesperidin); Hesperetin 7-O-Sulfate; Hesperetin 7-O-Glucuronide 3-Sulfate; ibuprofen-S; ibuprofen acyl glucuronide; L-isoleucine; Indomethacin; Indomethacin Glucuronide; Indinavir; Indanyl Glucuronide M1; Isosorbide 5-Mononitrate; Isosorbide 5-Mononitrate 2-Beta-D-Glucuronide; potassium; Ketoprofen (2-(3-Benzoylphenyl)Propionic Acid); Ketoprofen Glucuronide; D-lactate; L-lactate; L-leucine; Losartan-E3174/ losartan-M6; Losartan; Losartan-N1-glucuronide; Losartan-M4 (glucuronide derivative); Losartan-N2-glucuronide / Losartan-M7; L-lysine; Maltose; Maltohexaose; maltotriose; D-Mannose; Midazolam.

Boundary reactions, extracellular space, both ways: Midazolam Glucuronide; Midazolam-Glucuronide; D-Methionine; L-methionine; L-methionyl-L-alanine; L-methionine-R-sulfoxide; L-Methionine Sulfoxide; magnesium; Misonidazole; Misonidazole Glucuronide; Mn2+; D-Mannitol; Menaquinone 7; Menaquinone 8; Morphine; Morphine 3-Glucuronide; Morphine 6-Glucuronide; Metronidazole; Metronidazole Beta-D-Glucuronide; Sodium; Nicotinate; Ammonium; Nisoldipine (M5); Nisoldipine (M5) Glucuronide; Norverapamil; Norverapamil Glucuronide; O2; O-Desmethylepigalantamine; O-Desmethylepigalantamine Glucuronide; O-Desmethylgalantamine; O-Desmethylgalantamine Glucuronide; Etravarine Monohydroxylated (M1, M2, M3); Etravarine Monohydroxylated Glucuronide (M7); P-Hydroxyphenobarbital; Phenobarbital O-Glucuronide; Ornithine; L-phenylalanine; Protoheme; p-hydroxyphenylpropionic acid; 3-(3-Hydroxyphenyl)Propionate Glucuronide; Phenacetin Glucuronide; hydrogenphosphate; (R)-Pantothenate; L-proline; Probenecid; Probenecid Acyl Beta-D-Glucuronide; Prontosil; Prontosil Glucuronide; Propranolol; Propranolol Glucuronide; Paroxetine Mi; Paroxetine Mii; Paroxetine Mii Glucuronide; Paroxetine Mi Glucuronide; Putrescine; pitavastatin; pitavastatin-glucuronide; pullulan (n=1200 repeat units, alpha-1,4 and alph-1,6 bounds); pravastatin; pravastatin glucuronide; Ubiquinone-8; R406; Lactam N-Glucuronide Of R406; R529; Glucuronide R529; Regorafenib; Repaglinide; Repaglinide Acyl-Beta-D-Glucuronide; D-ribose; Riboflavin; SKF 104557 (N-Despropyl Ropinirole); SKF 104557 Carbamyl Glucuronide; SKF 96990; SKF 96990 Glucuronide; Hydroxy Ropinirole; SKF 89124 Glucuronide; rosuvastatin; rosuvastatin-glucuronide; Salicin; Sb-611855 (Intermediate Of M3); Sb_Y (Intermediate Of M4); D-glucitol; SCH 488128; SCH 57871; SCH 57871 Glucuronide; L-serine; Nw 1689 (N-Dealkylated Safinamide); Nw 1689 Acyl Glucuronide; Sulfathiazole; Sulfathiazole Glucuronide; simvastatin-acyl-glucuronide; 2-Sulfamoylacetylphenol; 2-Sulfamoylacetylphenol Glucuronide; simvastatin dihydroxy acid form; SN-38; SN38 glucuronide; sulfate; Spermidine; Sulfinpyrazone; Sulfinpyrazone Glucuronide; Sulfinpyrazone Sulfone; Sulfinpyrazone Sulfone Glucuronide; Sitagliptin; Sitagliptin M3 (Ether Glucuronide Conjugate Of A Hydroxylated Derivative); Sitagliptin M4 (N-Carbomyl Glucuronide Conjugate); Succinate; Sucrose; N-(2-Methyl-3-Chlorophenyl)-Anthranilic Acid; Taurine; taurocholate; taurochenodeoxycholate; Taurodeoxycholic acid; Troglitazone; Troglitazone Glucuronide; Thiamin; L-threonine; thiomethyl-sulphoxide-conjugate-acetaminophen; Tolfenamic Acid; Tolfenamic Acid 1A; Tolfenamic Acid 1B; Tolfenamic Acid 1X; Tolfenamic Acid 2; Tolfenamic Acid 2A; Tolfenamic Acid 3; Tolfenamic Acid 4; N-(2-Hydroxymethyl-3-Chlorophenyl)-Anthranilic Acid; N-(2-Hydroxymethyl-3-Chloro-4-Hydroxyphenyl)-Anthranilic Acid; N-(2-Formyl-3-Chlorophenyl) Anthranilic Acid; N-(2-Methyl-3- Chloro-4-Hydroxyphenyl)-Anthranilic Acid; Tolfenamic Acid M4A; N-(2-Methyl-3-Chloro-5-Hydroxyphenyl)-Anthranilic Acid; Tolfenamic Acid M5A; Tolfenamic Acid M5B; N-(2-Carboxy-3-Chlorophenyl)-Anthranilic Acid; N-(2-Methyl-3-Chloro-4-Metoxyphenyl)-Anthranilic Acid; Telmisartan; Telmisartan Glucuronide; thiomethyl-conjugate-acetaminophen; Tolcapone; Tolcapone N-Acetyl Amino Metabolite; Tolcapone N-Acetyl Amino Glucuronide; Tolcapone Amine Derivative; Tolcapone Amine Glucuronide; Tolcapone 3-Beta-D-Glucuronide; Tempol 1-O-Glucuronide And 4-O-Glucoside; Tempol 4-O-Glucoside; Tempol 4-O-Glucuronide; Tempol Hydroxylamine; Trehalose; L-tryptophan.

Boundary reactions, extracellular space, both ways: thiomethyl-sulphoxide-acetaminophen-glucuronide; L-tyrosine; uracil; Urea; L-valine; Xanthine; Zinc.